Organism: Rattus norvegicus
Category: Metabolic

## Description
A triglyceride (TG, triacylglycerol, TAG, or triacylglyceride) is an ester derived from glycerol and three fatty acids. Triglycerides are the main constituents of body fat in humans and other animals, as well as vegetable fat. They are also present in the blood to enable the bidirectional transference of adipose fat and blood glucose from the liver, and are a major component of human skin oils (Wikipedia). De novo biosynthesis of triglycerides is also known as the phosphatidic acid pathway, and it is mainly associated with the liver and adipose tissue. All membrane-localized enzymes are coloured dark green in the image. First, dihydroxyacetone phosphate (or glycerone phosphate) from glycolysis is used by the cytosolic enzyme glycerol-3-phosphate dehydrogenase [NAD(+)] to synthesize sn-glycerol 3-phosphate. Second, the mitochondrial outer membrane enzyme glycerol-3-phosphate acyltransferase esterifies an acyl-group to the sn-1 position of sn-glycerol 3-phosphate to form 1-acyl-sn-glycerol 3-phosphate (lysophosphatidic acid or LPA). The next three steps are localized to the endoplasmic reticulum membrane. The enzyme 1-acyl-sn-glycerol-3-phosphate acyltransferase converts LPA into phosphatidic acid (1,2-diacyl-sn-glycerol 3-phosphate) by esterifying an acyl-group to the sn-2 position of the glycerol backbone. Next, magnesium-dependent phosphatidate phosphatase catalyzes the conversion of phosphatidic acid into diacylglycerol. Last, the enzyme diacylglycerol O-acyltransferase synthesizes triacylglycerol from diacylglycerol and a fatty acyl-CoA.

## Proteins
Glycerol-3-phosphate dehydrogenase [NAD(+)] (Gpd1l, D3ZAP9); Glycerol-3-phosphate acyltransferase 2, mitochondrial (Gpat2, D3ZI76); 1-acylglycerol-3-phosphate O-acyltransferase 1; Lipin 2; Diacylglycerol O-acyltransferase 1 (Dgat1, Q9ERM3)

## Metabolites
Coenzyme A; DG(19:0/21:0/0:0); Dihydroxyacetone phosphate; Glycerol 3-phosphate; Heneicosanoyl-CoA; Hydrogen Ion; Isoheneicosanoyl-CoA; LPA(19:0/0:0); NAD; NADH; Nonadecanoyl-CoA; PA(19:0/21:0); Phosphate; TG(19:0/21:0/i-21:0); Water

## Reactions and transport
1. NADH + Dihydroxyacetone phosphate + Hydrogen Ion => NAD + Glycerol 3-phosphate; catalyst: Glycerol-3-phosphate dehydrogenase [NAD(+)], cytoplasmic (Gpd1l)
2. Nonadecanoyl-CoA + Glycerol 3-phosphate => Coenzyme A + LPA(19:0/0:0); catalyst: Glycerol-3-phosphate acyltransferase 2, mitochondrial (Gpat2)
3. Transport: LPA(19:0/0:0) [Mitochondrial Outer Membrane] => LPA(19:0/0:0) [Endoplasmic Reticulum Membrane]
4. Heneicosanoyl-CoA + LPA(19:0/0:0) => Coenzyme A + PA(19:0/21:0); catalyst: 1-acylglycerol-3-phosphate O-acyltransferase 1
5. Water + PA(19:0/21:0) => DG(19:0/21:0/0:0) + Phosphate; catalyst: Lipin 2
6. Isoheneicosanoyl-CoA + DG(19:0/21:0/0:0) => Coenzyme A + TG(19:0/21:0/i-21:0); catalyst: Diacylglycerol O-acyltransferase (Dgat1)

## Linked pathways
Glycolysis via Dihydroxyacetone phosphate

Pathway: De Novo Triacylglycerol Biosynthesis TG(19:0/21:0/i-21:0) (SMP0105244, PW106285)